Nucleotide salvage pathway in Klebsiella pneumoniae NTUH K2044
Subsystem of AGORA2 Klebsiella pneumoniae NTUH K2044, a genome-scale metabolic model of Klebsiella pneumoniae NTUH K2044, version 2.01. It holds 4 reactions and 6 genes.
Reactions are grouped by the subsystem they have in other AGORA2 strains.

1. Adenine Phosphoribosyltransferase (ADPT), EC 2.4.2.7, 2.4.2.8
   Adenine + 5-Phospho-alpha-D-ribose 1-diphosphate => AMP + Diphosphate  (cytoplasm)
   Genes: WP_014907969.1 or KP1_RS06280

2. Guanine Phosphoribosyltransferase (GUAPRT), EC 2.4.2.22, 2.4.2.7, 2.4.2.8
   Guanine + 5-Phospho-alpha-D-ribose 1-diphosphate => GMP + Diphosphate  (cytoplasm)
   Genes: KP1_RS04615 or KP1_RS05235

3. Hypoxanthine Phosphoribosyltransferase (Hypoxanthine) (HXPRT), EC 2.4.2.8
   Hypoxanthine + 5-Phospho-alpha-D-ribose 1-diphosphate => IMP + Diphosphate  (cytoplasm)
   Genes: KP1_RS04615

4. uracil phosphoribosyltransferase (UPPRT), EC 2.4.2.9
   5-Phospho-alpha-D-ribose 1-diphosphate + uracil => Diphosphate + UMP  (cytoplasm)
   Genes: (KP1_RS18975 or WP_002913827.1) and unknown gene